A KEGG organism pathway
Organism: Glutamicibacter arilaitensis (Prokaryotes > Bacteria > Actinomycetota > Glutamicibacter)
Derived from the reference map by orthology, which does not show that the pathway is active here.

## Reaction sequence 1
1. Sulfate => Adenylyl sulfate. ATP + Sulfate <=> Diphosphate + Adenylyl sulfate (R00529, EC 2.7.7.4). Catalysed by bifunctional enzyme CysN/CysC: cysN (AARI_14030); sulfate adenylyltransferase subunit 1: cysN (AARI_14030), cysN (AARI_18400); sulfate adenylyltransferase subunit 2: cysD (AARI_14020), cysD (AARI_18410); sulfate adenylyltransferase: cysC (AARI_14000).
2. Adenylyl sulfate => 3'-Phosphoadenylyl sulfate. ATP + Adenylyl sulfate <=> ADP + 3'-Phosphoadenylyl sulfate (R00509, EC 2.7.1.25). Catalysed by bifunctional enzyme CysN/CysC: cysN.
3. 3'-Phosphoadenylyl sulfate => Sulfite. Thioredoxin + 3'-Phosphoadenylyl sulfate <=> Thioredoxin disulfide + Sulfite + Adenosine 3',5'-bisphosphate (R02021, EC 1.8.4.8). Catalysed by phosphoadenosine phosphosulfate reductase: cysH (AARI_18420).
4. Sulfite => Hydrogen sulfide. Hydrogen sulfide + 6 Oxidized ferredoxin + 3 H2O <=> Sulfite + 6 Reduced ferredoxin + 6 H+ (R00859, EC 1.8.7.1). Catalysed by sulfite reductase (ferredoxin): sir (AARI_18430).

## Further reactions
- Hydrogen sulfide => L-Cysteine. O-Acetyl-L-serine + Hydrogen sulfide <=> L-Cysteine + Acetate (R00897, EC 2.5.1.47). Catalysed by cysteine synthase: cysK (AARI_15630), AARI_17900.

Name of this pathway: Sulfur cycle - Glutamicibacter arilaitensis
KEGG pathway aai01320
Class: Pathway map

Sulfur is one of the six most common chemical elements CHNOPS that constitute living organisms. This map shows a biogeochemical cycle of sulfur compounds and how different microorganisms are responsible for chemical transformations under different environments including atmospheric, hydrospheric and lithospheric environments. Details of chemical reactions and responsible enzymes are shown in map00920 for Sulfur metabolism. Here chemical transformations are represented by KEGG modules, including sulfur reduction from elemental sulfur to hydrogen sulfide by sulfur-reducing bacteria and archaea, sulfide oxidation from hydrogen sulfide to elemental sulfur by sulfur-oxidizing phototrophs, sulfur oxidataion from thiosulfate to sulfate by sulfur-oxidizing chemotrophs, dissimilatory sulfate reduction by sulfate-reducing bacteria and archaea, and assimilatory sulfate reduction by both prokaryotes and eukaryotes excluding animals.

## Modules complete in this genome
- Cysteine biosynthesis, serine => cysteine (M00021)
- Assimilatory sulfate reduction, sulfate => H2S (M00176)
